# Biosynthesis of cofactors - Halarchaeum sp. CBA1220
KEGG pathway halr01240
Organism: Halarchaeum sp. CBA1220 (Prokaryotes > Archaea > Methanobacteriota > Halarchaeum)
The steps and any description are KEGG's general ones. This genome's genes are matched to them by orthology.
Class: Pathway map

## Coenzyme A biosynthesis, archaea, 2-oxoisovalerate => 4-phosphopantoate => CoA (module M00914, complete in this genome)
Step 1: 3-Methyl-2-oxobutanoic acid => 2-Dehydropantoate. 5,10-Methylenetetrahydrofolate + 3-Methyl-2-oxobutanoic acid + H2O <=> Tetrahydrofolate + 2-Dehydropantoate (R01226, EC 2.1.2.11). Catalysed by 3-methyl-2-oxobutanoate hydroxymethyltransferase: panB (EFA46_000110).
Step 2: 2-Dehydropantoate => (R)-Pantoate. (R)-Pantoate + NADP+ <=> 2-Dehydropantoate + NADPH + H+ (R02472, EC 1.1.1.169). Catalysed by 2-dehydropantoate 2-reductase: EFA46_000215, EFA46_007070.
Step 3: (R)-Pantoate => (R)-4-Phosphopantoate. ATP + (R)-Pantoate <=> ADP + (R)-4-Phosphopantoate (R09378, EC 2.7.1.169). Catalysed by pantoate kinase: EFA46_005875.
Step 4: (R)-4-Phosphopantoate => D-4'-Phosphopantothenate. ATP + (R)-4-Phosphopantoate + beta-Alanine <=> AMP + Diphosphate + D-4'-Phosphopantothenate (R09379, EC 6.3.2.36). Catalysed by 4-phosphopantoate---beta-alanine ligase: EFA46_005870.
Step 5: D-4'-Phosphopantothenate => (R)-4'-Phosphopantothenoyl-L-cysteine. CTP + D-4'-Phosphopantothenate + L-Cysteine <=> CMP + Diphosphate + (R)-4'-Phosphopantothenoyl-L-cysteine (R04231, EC 6.3.2.5). Catalysed by phosphopantothenoylcysteine decarboxylase / phosphopantothenate---cysteine ligase: coaBC (EFA46_007555).
Step 6: (R)-4'-Phosphopantothenoyl-L-cysteine => Pantetheine 4'-phosphate. (R)-4'-Phosphopantothenoyl-L-cysteine <=> Pantetheine 4'-phosphate + CO2 (R03269, EC 4.1.1.36). Catalysed by phosphopantothenoylcysteine decarboxylase / phosphopantothenate---cysteine ligase: coaBC.
Step 7: Pantetheine 4'-phosphate => Dephospho-CoA. ATP + Pantetheine 4'-phosphate <=> Diphosphate + Dephospho-CoA (R03035, EC 2.7.7.3). Catalysed by pantetheine-phosphate adenylyltransferase: EFA46_010450.
Step 8: Dephospho-CoA => CoA. GTP + Dephospho-CoA <=> GDP + CoA (R12608, EC 2.7.1.237). Catalysed by GTP-dependent dephospho-CoA kinase: EFA46_002695.

## De novo pyrimidine biosynthesis, glutamine (+ PRPP) => UMP (module M00051, complete in this genome)
Step 1: L-Glutamine => Carbamoyl phosphate. 2 ATP + L-Glutamine + HCO3- + H2O <=> 2 ADP + Orthophosphate + L-Glutamate + Carbamoyl phosphate (R00575, EC 6.3.5.5). Catalysed by carbamoyl-phosphate synthase large subunit: carB (EFA46_000850); carbamoyl-phosphate synthase small subunit: carA (EFA46_000830).
Step 2: Carbamoyl phosphate => N-Carbamoyl-L-aspartate. Carbamoyl phosphate + L-Aspartate <=> Orthophosphate + N-Carbamoyl-L-aspartate (R01397, EC 2.1.3.2). Catalysed by aspartate carbamoyltransferase catalytic subunit: pyrB (EFA46_000015); aspartate carbamoyltransferase regulatory subunit: EFA46_000010.
Step 3: N-Carbamoyl-L-aspartate => (S)-Dihydroorotate. (S)-Dihydroorotate + H2O <=> N-Carbamoyl-L-aspartate (R01993, EC 3.5.2.3). Catalysed by dihydroorotase: EFA46_003205.
Step 4: (S)-Dihydroorotate => Orotate. (S)-Dihydroorotate + Quinone <=> Orotate + Hydroquinone (R01868, EC 1.3.5.2). Catalysed by dihydroorotate dehydrogenase: EFA46_003885.
Step 5: Orotate + 5-Phospho-alpha-D-ribose 1-diphosphate => Orotidine 5'-phosphate. Orotidine 5'-phosphate + Diphosphate <=> Orotate + 5-Phospho-alpha-D-ribose 1-diphosphate (R01870, EC 2.4.2.10). Catalysed by orotate phosphoribosyltransferase: EFA46_002570.
Step 6: Orotidine 5'-phosphate => UMP. Orotidine 5'-phosphate <=> UMP + CO2 (R00965, EC 4.1.1.23). Catalysed by orotidine-5'-phosphate decarboxylase: pyrF (EFA46_001490).

## F420 biosynthesis, archaea (module M00378, complete in this genome)
Step 1: 5-Amino-6-(1-D-ribitylamino)uracil => 5-Amino-5-(4-hydroxybenzyl)-6-(D-ribitylimino)-5,6-dihydrouracil. 5-Amino-6-(1-D-ribitylamino)uracil + L-Tyrosine + S-Adenosyl-L-methionine <=> 5-Amino-5-(4-hydroxybenzyl)-6-(D-ribitylimino)-5,6-dihydrouracil + Iminoglycine + L-Methionine + 5'-Deoxyadenosine (R12161, EC 2.5.1.147). Catalysed by 5-amino-6-(D-ribitylamino)uracil---L-tyrosine 4-hydroxyphenyl transferase: cofH (EFA46_002145).
Step 2: 5-Amino-5-(4-hydroxybenzyl)-6-(D-ribitylimino)-5,6-dihydrouracil => 7,8-Didemethyl-8-hydroxy-5-deazariboflavin. 5-Amino-5-(4-hydroxybenzyl)-6-(D-ribitylimino)-5,6-dihydrouracil + S-Adenosyl-L-methionine <=> 7,8-Didemethyl-8-hydroxy-5-deazariboflavin + Ammonia + L-Methionine + 5'-Deoxyadenosine (R12162, EC 4.3.1.32). Catalysed by 7,8-didemethyl-8-hydroxy-5-deazariboflavin synthase: cofG (EFA46_002120).
Step 3: New starting compound: (2S)-2-Phospholactate => (2S)-Lactyl-2-diphospho-5'-guanosine. (2S)-2-Phospholactate + GTP <=> (2S)-Lactyl-2-diphospho-5'-guanosine + Diphosphate (R09397, EC 2.7.7.68). Catalysed by 2-phospho-L-lactate/phosphoenolpyruvate guanylyltransferase: cofC (EFA46_002105).
Step 4: (2S)-Lactyl-2-diphospho-5'-guanosine + 7,8-Didemethyl-8-hydroxy-5-deazariboflavin => Coenzyme F420-0. 7,8-Didemethyl-8-hydroxy-5-deazariboflavin + (2S)-Lactyl-2-diphospho-5'-guanosine <=> Coenzyme F420-0 + GMP (R09398, EC 2.7.8.28). Catalysed by LPPG:FO 2-phospho-L-lactate transferase: EFA46_000610.
Step 5: Coenzyme F420-0 => Coenzyme F420-1. Coenzyme F420-0 + GTP + L-Glutamate <=> Coenzyme F420-1 + GDP + Orthophosphate (R09399, EC 6.3.2.31). Catalysed by coenzyme F420-0:L-glutamate ligase / coenzyme F420-1:gamma-L-glutamate ligase: EFA46_004745.
Step 6: Coenzyme F420-1 => Coenzyme F420. Coenzyme F420-1 + GTP + L-Glutamate <=> Coenzyme F420 + GDP + Orthophosphate (R09400, EC 6.3.2.34). Catalysed by coenzyme F420-0:L-glutamate ligase / coenzyme F420-1:gamma-L-glutamate ligase: EFA46_004745.

## Pyrimidine ribonucleotide biosynthesis, UMP => UDP/UTP,CDP/CTP (module M00052, complete in this genome)
Step 1: UMP <=> UDP. ATP + UMP <=> ADP + UDP (R00158, EC 2.7.4.22). Catalysed by uridylate kinase: EFA46_002460.
Step 2: UDP <=> UTP. ATP + UDP <=> ADP + UTP (R00156, EC 2.7.4.6). Catalysed by nucleoside-diphosphate kinase: ndk (EFA46_008375).
Step 3: UTP => CTP. ATP + UTP + Ammonia <=> ADP + Orthophosphate + CTP (R00571, EC 6.3.4.2). Catalysed by CTP synthase: EFA46_001730. Alternatively: ATP + UTP + L-Glutamine + H2O <=> ADP + Orthophosphate + CTP + L-Glutamate (R00573, EC 6.3.4.2). Catalysed by CTP synthase: EFA46_001730.
Step 4: CTP <=> CDP. ATP + CDP <=> ADP + CTP (R00570, EC 2.7.4.6). Catalysed by nucleoside-diphosphate kinase: ndk.

## Molybdenum cofactor biosynthesis, GTP => molybdenum cofactor (module M00880, complete in this genome)
Step 1: GTP => (8S)-3',8-Cyclo-7,8-dihydroguanosine 5'-triphosphate. GTP + S-Adenosyl-L-methionine + Reduced acceptor <=> (8S)-3',8-Cyclo-7,8-dihydroguanosine 5'-triphosphate + 5'-Deoxyadenosine + L-Methionine + Acceptor (R09394, EC 4.1.99.22). Catalysed by GTP 3',8-cyclase: moaA (EFA46_008500).
Step 2: (8S)-3',8-Cyclo-7,8-dihydroguanosine 5'-triphosphate => Precursor Z. (8S)-3',8-Cyclo-7,8-dihydroguanosine 5'-triphosphate + H2O <=> Precursor Z + Diphosphate (R11372, EC 4.6.1.17). Catalysed by cyclic pyranopterin monophosphate synthase: moaC (EFA46_010535).
Step 3: Precursor Z => Molybdopterin. Precursor Z + 2 Thiocarboxy-[sulfur-carrier protein] <=> Molybdopterin + 2 Sulfur-carrier protein (R09395, EC 2.8.1.12). Catalysed by molybdopterin synthase catalytic subunit: EFA46_002455.
Step 4: Molybdopterin => Adenylated molybdopterin. ATP + Molybdopterin <=> Diphosphate + Adenylated molybdopterin (R09726, EC 2.7.7.75). Catalysed by molybdopterin adenylyltransferase: EFA46_001690.
Step 5: Adenylated molybdopterin => Molybdoenzyme molybdenum cofactor. Adenylated molybdopterin + Molybdate <=> Molybdoenzyme molybdenum cofactor + AMP + H2O (R09735, EC 2.10.1.1). Catalysed by molybdopterin molybdotransferase: EFA46_001165, EFA46_001170.

## Adenine ribonucleotide biosynthesis, IMP => ADP,ATP (module M00049, complete in this genome)
Step 1: IMP => N6-(1,2-Dicarboxyethyl)-AMP. GTP + IMP + L-Aspartate <=> GDP + Orthophosphate + N6-(1,2-Dicarboxyethyl)-AMP (R01135, EC 6.3.4.4). Catalysed by adenylosuccinate synthase: EFA46_009245.
Step 2: N6-(1,2-Dicarboxyethyl)-AMP => AMP. N6-(1,2-Dicarboxyethyl)-AMP <=> Fumarate + AMP (R01083, EC 4.3.2.2). Catalysed by adenylosuccinate lyase: purB (EFA46_006600).
Step 3: AMP => ADP. ATP + AMP <=> 2 ADP (R00127, EC 2.7.4.3). Catalysed by adenylate kinase: EFA46_001325; adenylate kinase: EFA46_008330.
Step 4: ADP => ATP. ATP + NDP <=> ADP + Nucleoside triphosphate (R00331, EC 2.7.4.6). Catalysed by nucleoside-diphosphate kinase: ndk.

## Heme biosynthesis, archaea, siroheme => heme (module M00847, complete in this genome)
Step 1: Siroheme => 12,18-Didecarboxysiroheme. Siroheme <=> 12,18-Didecarboxysiroheme + 2 CO2 (R12000, EC 4.1.1.111). Catalysed by siroheme decarboxylase: EFA46_001200, EFA46_002040.
Step 2: 12,18-Didecarboxysiroheme <=> Fe-coproporphyrin III (R12001). Catalysed by Fe-coproporphyrin III synthase: EFA46_013830.
Step 3: Fe-coproporphyrin III => Heme. Fe-coproporphyrin III + 2 S-Adenosyl-L-methionine <=> Heme + 2 CO2 + 2 5'-Deoxyadenosine + 2 L-Methionine (R12002, EC 1.3.98.6). Catalysed by AdoMet-dependent heme synthase: EFA46_013565. Alternatively: Fe-coproporphyrin III + 2 Hydrogen peroxide <=> Heme + 2 CO2 + 4 H2O (R11522, EC 1.3.98.5). Catalysed by hydrogen peroxide-dependent heme synthase: EFA46_002595.

## Siroheme biosynthesis, glutamyl-tRNA => siroheme (module M00846, partly present)
Step 1: L-Glutamyl-tRNA(Glu) => (S)-4-Amino-5-oxopentanoate. L-Glutamyl-tRNA(Glu) + NADPH + H+ <=> (S)-4-Amino-5-oxopentanoate + tRNA(Glu) + NADP+ (R04109, EC 1.2.1.70). Catalysed by glutamyl-tRNA reductase: EFA46_001190.
Step 2: (S)-4-Amino-5-oxopentanoate => 5-Aminolevulinate. 5-Aminolevulinate <=> (S)-4-Amino-5-oxopentanoate (R02272, EC 5.4.3.8). Catalysed by glutamate-1-semialdehyde 2,1-aminomutase: EFA46_004445.
Step 3: 5-Aminolevulinate => Porphobilinogen. 2 5-Aminolevulinate <=> Porphobilinogen + 2 H2O (R00036, EC 4.2.1.24). Catalysed by porphobilinogen synthase: hemB (EFA46_004460).
Step 4: Porphobilinogen => Hydroxymethylbilane. 4 Porphobilinogen + H2O <=> Hydroxymethylbilane + 4 Ammonia (R00084, EC 2.5.1.61). Catalysed by hydroxymethylbilane synthase: hemC (EFA46_004440).
Step 5: Hydroxymethylbilane => Uroporphyrinogen III. Hydroxymethylbilane <=> Uroporphyrinogen III + H2O (R03165, EC 4.2.1.75). Catalysed by uroporphyrinogen-III synthase: EFA46_004430.
Step 6: Uroporphyrinogen III => Precorrin 2. 2 S-Adenosyl-L-methionine + Uroporphyrinogen III <=> 2 S-Adenosyl-L-homocysteine + Precorrin 2 (R03194, EC 2.1.1.107). Catalysed by uroporphyrin-III C-methyltransferase: cobA (EFA46_004435).
Step 7: Precorrin 2 => Sirohydrochlorin. Precorrin 2 + NAD+ <=> Sirohydrochlorin + NADH + H+ (R03947, EC 1.3.1.76). Catalysed by precorrin-2 dehydrogenase: EFA46_001195.
Step 8: Sirohydrochlorin => Siroheme. Reaction R02864. No gene is listed for this step.

## Menaquinone biosynthesis, chorismate (+ polyprenyl-PP) => menaquinol (module M00116, partly present)
Step 1: Chorismate <=> Isochorismate (R01717, EC 5.4.4.2). Catalysed by menaquinone-specific isochorismate synthase: EFA46_009275.
Step 2: Isochorismate => 2-Succinyl-5-enolpyruvyl-6-hydroxy-3-cyclohexene-1-carboxylate. Isochorismate + 2-Oxoglutarate <=> 2-Succinyl-5-enolpyruvyl-6-hydroxy-3-cyclohexene-1-carboxylate + CO2 (R08165, EC 2.2.1.9). Catalysed by 2-succinyl-5-enolpyruvyl-6-hydroxy-3-cyclohexene-1-carboxylate synthase: menD (EFA46_009280).
Step 3: 2-Succinyl-5-enolpyruvyl-6-hydroxy-3-cyclohexene-1-carboxylate => (1R,6R)-6-Hydroxy-2-succinylcyclohexa-2,4-diene-1-carboxylate. Reaction R08166. No gene is listed for this step.
Step 4: (1R,6R)-6-Hydroxy-2-succinylcyclohexa-2,4-diene-1-carboxylate => 2-Succinylbenzoate. 2-Succinylbenzoate + H2O <=> (1R,6R)-6-Hydroxy-2-succinylcyclohexa-2,4-diene-1-carboxylate (R04031, EC 4.2.1.113). Catalysed by o-succinylbenzoate synthase: EFA46_009730.
Step 5: 2-Succinylbenzoate => 2-Succinylbenzoyl-CoA. ATP + 2-Succinylbenzoate + CoA <=> AMP + Diphosphate + 2-Succinylbenzoyl-CoA (R04030, EC 6.2.1.26). Catalysed by o-succinylbenzoate---CoA ligase: EFA46_009735.
Step 6: 2-Succinylbenzoyl-CoA => 1,4-Dihydroxy-2-naphthoyl-CoA. 2-Succinylbenzoyl-CoA <=> 1,4-Dihydroxy-2-naphthoyl-CoA + H2O (R07263, EC 4.1.3.36). Catalysed by naphthoate synthase: EFA46_009290.
Step 7: 1,4-Dihydroxy-2-naphthoyl-CoA => 1,4-Dihydroxy-2-naphthoate. Reaction R07262. No gene is listed for this step.
Step 8: 1,4-Dihydroxy-2-naphthoate + all-trans-Polyprenyl diphosphate => Demethylmenaquinol. all-trans-Polyprenyl diphosphate + 1,4-Dihydroxy-2-naphthoate <=> Demethylmenaquinol + Diphosphate + CO2 (R10757, EC 2.5.1.74). Catalysed by 1,4-dihydroxy-2-naphthoate polyprenyltransferase: EFA46_009725.
Step 9: Demethylmenaquinol => Menaquinol. Reaction R09736. No gene is listed for this step.

## Cobalamin biosynthesis, cobyrinate a,c-diamide => cobalamin (module M00122, partly present)
Step 1: Cob(II)yrinate a,c diamide => Adenosyl cobyrinate a,c diamide. 2 ATP + 2 Cob(II)yrinate a,c diamide + [Reduced NADPH---hemoprotein reductase] <=> 2 Triphosphate + 2 Adenosyl cobyrinate a,c diamide + [Oxidized NADPH---hemoprotein reductase] (R12184, EC 2.5.1.17). Catalysed by cob(I)alamin adenosyltransferase: EFA46_000725; cob(I)alamin adenosyltransferase: EFA46_013430.
Step 2: Adenosyl cobyrinate a,c diamide => Adenosyl cobyrinate hexaamide. Adenosyl cobyrinate a,c diamide + 4 L-Glutamine + 4 ATP + 4 H2O <=> Adenosyl cobyrinate hexaamide + 4 L-Glutamate + 4 Orthophosphate + 4 ADP (R05225, EC 6.3.5.10). Catalysed by adenosylcobyric acid synthase: EFA46_013425.
Step 3: Adenosyl cobyrinate hexaamide => Adenosyl cobinamide. ATP + Adenosyl cobyrinate hexaamide + (R)-1-Aminopropan-2-ol <=> ADP + Orthophosphate + Adenosyl cobinamide (R07302, EC 6.3.1.10). Catalysed by adenosylcobinamide-phosphate synthase: cobD (EFA46_013465).
Step 4: Adenosyl cobinamide => Adenosyl cobinamide phosphate. Reaction R05221 or R06558. No gene is listed for this step.
- Alternative to steps 3-4: Adenosyl cobyrinate hexaamide => Adenosyl cobinamide phosphate. Adenosyl cobyrinate hexaamide + D-1-Aminopropan-2-ol O-phosphate + ATP <=> Adenosyl cobinamide phosphate + ADP + Orthophosphate (R06529, EC 6.3.1.10). Catalysed by adenosylcobinamide-phosphate synthase: cobD.
Step 5: Adenosyl cobinamide phosphate => Adenosine-GDP-cobinamide. Reaction R05222. No gene is listed for this step.
Step 6: New starting compound: Dimethylbenzimidazole => N1-(5-Phospho-alpha-D-ribosyl)-5,6-dimethylbenzimidazole. Reaction R04148. No gene is listed for this step.
Step 7: N1-(5-Phospho-alpha-D-ribosyl)-5,6-dimethylbenzimidazole => alpha-Ribazole. Reaction R04594. No gene is listed for this step.
Step 8: Adenosine-GDP-cobinamide + alpha-Ribazole => Cobamide coenzyme. Cobamide coenzyme + GMP <=> Adenosine-GDP-cobinamide + alpha-Ribazole (R05223, EC 2.7.8.26). Catalysed by adenosylcobinamide-GDP ribazoletransferase: cobS (EFA46_013460).

## Riboflavin biosynthesis, fungi, GTP => riboflavin/FMN/FAD (module M00911, partly present)
Step 1: GTP => 2,5-Diamino-6-(5-phospho-D-ribosylamino)pyrimidin-4(3H)-one. Reaction R00425. No gene is listed for this step.
Step 2: 2,5-Diamino-6-(5-phospho-D-ribosylamino)pyrimidin-4(3H)-one => 2,5-Diamino-6-(5-phospho-D-ribitylamino)pyrimidin-4(3H)-one. 2,5-Diamino-6-(5-phospho-D-ribosylamino)pyrimidin-4(3H)-one + NADH + H+ <=> 2,5-Diamino-6-(5-phospho-D-ribitylamino)pyrimidin-4(3H)-one + NAD+ (R09375, EC 1.1.1.302). Catalysed by 2,5-diamino-6-(ribosylamino)-4(3H)-pyrimidinone 5'-phosphate reductase: EFA46_010215. Alternatively: 2,5-Diamino-6-(5-phospho-D-ribosylamino)pyrimidin-4(3H)-one + NADPH + H+ <=> 2,5-Diamino-6-(5-phospho-D-ribitylamino)pyrimidin-4(3H)-one + NADP+ (R09376, EC 1.1.1.302). Catalysed by 2,5-diamino-6-(ribosylamino)-4(3H)-pyrimidinone 5'-phosphate reductase: EFA46_010215.
Step 3: 2,5-Diamino-6-(5-phospho-D-ribitylamino)pyrimidin-4(3H)-one => 5-Amino-6-(5'-phospho-D-ribitylamino)uracil. Reaction R09377. No gene is listed for this step.
Step 4: 5-Amino-6-(5'-phospho-D-ribitylamino)uracil => 5-Amino-6-(1-D-ribitylamino)uracil. Reaction R07280. No gene is listed for this step.
Step 5: New starting compound: D-Ribulose 5-phosphate => L-3,4-Dihydroxybutan-2-one 4-phosphate. D-Ribulose 5-phosphate <=> L-3,4-Dihydroxybutan-2-one 4-phosphate + Formate (R07281, EC 4.1.99.12). Catalysed by 3,4-dihydroxy 2-butanone 4-phosphate synthase: ribB (EFA46_002475).
Step 6: 5-Amino-6-(1-D-ribitylamino)uracil + L-3,4-Dihydroxybutan-2-one 4-phosphate => 6,7-Dimethyl-8-(D-ribityl)lumazine. 5-Amino-6-(1-D-ribitylamino)uracil + L-3,4-Dihydroxybutan-2-one 4-phosphate <=> 6,7-Dimethyl-8-(D-ribityl)lumazine + 2 H2O + Orthophosphate (R04457, EC 2.5.1.78). Catalysed by 6,7-dimethyl-8-ribityllumazine synthase: EFA46_007010.
Step 7: 6,7-Dimethyl-8-(D-ribityl)lumazine => Riboflavin. 2 6,7-Dimethyl-8-(D-ribityl)lumazine <=> Riboflavin + 5-Amino-6-(1-D-ribitylamino)uracil (R00066, EC 2.5.1.9). Catalysed by riboflavin synthase: EFA46_005170.
Step 8: Riboflavin => FMN. Reaction R00549. No gene is listed for this step.
Step 9: FMN => FAD. Reaction R00161. No gene is listed for this step.

## NAD biosynthesis, aspartate => quinolinate => NAD (module M00115, partly present)
Step 1: L-Aspartate => Iminoaspartate. L-Aspartate + Oxygen <=> Iminoaspartate + Hydrogen peroxide (R00481, EC 1.4.3.16). Catalysed by L-aspartate oxidase: EFA46_001955.
Step 2: Iminoaspartate => Quinolinate. Quinolinate + 2 H2O + Orthophosphate <=> Iminoaspartate + Glycerone phosphate (R04292, EC 2.5.1.72). Catalysed by quinolinate synthase: nadA (EFA46_001950).
Step 3: Quinolinate => Nicotinate D-ribonucleotide. Nicotinate D-ribonucleotide + Diphosphate + CO2 <=> Quinolinate + 5-Phospho-alpha-D-ribose 1-diphosphate (R03348, EC 2.4.2.19). Catalysed by nicotinate-nucleotide pyrophosphorylase (carboxylating): nadC (EFA46_001960).
Step 4: Nicotinate D-ribonucleotide => Deamino-NAD+. Reaction R03005. No gene is listed for this step.
Step 5: Deamino-NAD+ => NAD+. ATP + Deamino-NAD+ + Ammonia <=> AMP + Diphosphate + NAD+ (R00189, EC 6.3.1.5). Catalysed by NAD+ synthase: EFA46_002615, EFA46_008650.

## Pantothenate biosynthesis, valine/L-aspartate => pantothenate (module M00119, partly present)
Step 1: L-Valine <=> 3-Methyl-2-oxobutanoic acid. L-Valine + 2-Oxoglutarate <=> 3-Methyl-2-oxobutanoic acid + L-Glutamate (R01214, EC 2.6.1.42). Catalysed by branched-chain amino acid aminotransferase: EFA46_002470, EFA46_006675.
Step 2: 3-Methyl-2-oxobutanoic acid => 2-Dehydropantoate. Reaction R01226 (panB), as in step 1 of module M00914.
Step 3: 2-Dehydropantoate => (R)-Pantoate. Reaction R02472 (EFA46_000215, EFA46_007070), as in step 2 of module M00914.
Step 4: New starting compound: L-Aspartate => beta-Alanine. L-Aspartate <=> beta-Alanine + CO2 (R00489, EC 4.1.1.11). Catalysed by tyrosine decarboxylase / aspartate 1-decarboxylase: mfnA (EFA46_006260).
Step 5: (R)-Pantoate + beta-Alanine => Pantothenate. Reaction R02473. No gene is listed for this step.

## Thiamine biosynthesis, archaea, AIR (+ NAD+) => TMP/TPP (module M00896, partly present)
Step 1: Glycine + NAD+ => ADP-5-ethyl-4-methylthiazole-2-carboxylate. NAD+ + Glycine + Hydrogen sulfide <=> Nicotinamide + ADP-5-ethyl-4-methylthiazole-2-carboxylate + 3 H2O (R12026, EC 2.4.2.59). Catalysed by sulfide-dependent adenosine diphosphate thiazole synthase: EFA46_011875.
Step 2: ADP-5-ethyl-4-methylthiazole-2-carboxylate => 2-(2-Carboxy-4-methylthiazol-5-yl)ethyl phosphate. Reaction R10711. No gene is listed for this step.
Step 3: New starting compound: Aminoimidazole ribotide => 4-Amino-2-methyl-5-(phosphooxymethyl)pyrimidine. Reaction R03472. No gene is listed for this step.
Step 4: 4-Amino-2-methyl-5-(phosphooxymethyl)pyrimidine => 4-Amino-5-hydroxymethyl-2-methylpyrimidine diphosphate. ATP + 4-Amino-2-methyl-5-(phosphooxymethyl)pyrimidine <=> ADP + 4-Amino-5-hydroxymethyl-2-methylpyrimidine diphosphate (R04509, EC 2.7.4.7). Catalysed by hydroxymethylpyrimidine kinase / phosphomethylpyrimidine kinase / thiamine-phosphate diphosphorylase: thiD (EFA46_013160).
Step 5: 4-Amino-5-hydroxymethyl-2-methylpyrimidine diphosphate + 2-(2-Carboxy-4-methylthiazol-5-yl)ethyl phosphate => Thiamin monophosphate. 4-Amino-5-hydroxymethyl-2-methylpyrimidine diphosphate + 2-(2-Carboxy-4-methylthiazol-5-yl)ethyl phosphate <=> Thiamin monophosphate + Diphosphate + CO2 (R10712, EC 2.5.1.3). Catalysed by thiamine-phosphate pyrophosphorylase: thiE (EFA46_013125); hydroxymethylpyrimidine kinase / phosphomethylpyrimidine kinase / thiamine-phosphate diphosphorylase: thiD.
Step 6: Thiamin monophosphate => Thiamin diphosphate. ATP + Thiamin monophosphate <=> ADP + Thiamin diphosphate (R00617, EC 2.7.4.16). Catalysed by thiamine-monophosphate kinase: thiL (EFA46_002435).

## C1-unit interconversion, prokaryotes (module M00140, partly present)
Step 1: Tetrahydrofolate => 5,10-Methylenetetrahydrofolate. 5,10-Methylenetetrahydrofolate + Glycine + H2O <=> Tetrahydrofolate + L-Serine (R00945, EC 2.1.2.1). Catalysed by glycine hydroxymethyltransferase: EFA46_000320, EFA46_013990.
Step 2: 5,10-Methylenetetrahydrofolate <=> 5,10-Methenyltetrahydrofolate. 5,10-Methylenetetrahydrofolate + NADP+ <=> 5,10-Methenyltetrahydrofolate + NADPH (R01220, EC 1.5.1.5). Catalysed by methylenetetrahydrofolate dehydrogenase (NADP+) / methenyltetrahydrofolate cyclohydrolase: EFA46_000310.
Step 3: 5,10-Methenyltetrahydrofolate <=> 10-Formyltetrahydrofolate. 5,10-Methenyltetrahydrofolate + H2O <=> 10-Formyltetrahydrofolate + H+ (R01655, EC 3.5.4.9). Catalysed by methylenetetrahydrofolate dehydrogenase (NADP+) / methenyltetrahydrofolate cyclohydrolase: EFA46_000310.
Step 4: 10-Formyltetrahydrofolate => Tetrahydrofolate. Reaction R00943. No gene is listed for this step.

## Further reactions
- Sirohydrochlorin => Cobalt-sirohydrochlorin. Sirohydrochlorin + Cobalt ion <=> Cobalt-sirohydrochlorin + 2 H+ (R05807, EC 4.99.1.3). Catalysed by sirohydrochlorin cobaltochelatase: EFA46_009225.
- Cobyrinate => Cob(II)yrinate a,c diamide. Cobyrinate + 2 L-Glutamine + 2 ATP + 2 H2O <=> Cob(II)yrinate a,c diamide + 2 L-Glutamate + 2 ADP + 2 Orthophosphate (R05815, EC 6.3.5.11). Catalysed by cobyrinic acid a,c-diamide synthase: EFA46_013435.
- Hydrogenobyrinate => Hydrogenobyrinate a,c diamide. Hydrogenobyrinate + 2 L-Glutamine + 2 ATP + 2 H2O <=> Hydrogenobyrinate a,c diamide + 2 Orthophosphate + 2 L-Glutamate + 2 ADP (R05224, EC 6.3.5.9). Catalysed by cobyrinic acid a,c-diamide synthase: EFA46_013435.
- L-Glutamate => L-Glutamyl-tRNA(Glu). tRNA(Glu) + L-Glutamate + ATP <=> L-Glutamyl-tRNA(Glu) + Diphosphate + AMP (R05578, EC 6.1.1.17). Catalysed by glutamyl-tRNA synthetase: EFA46_008405.
- 3-Ketoglutaryl-[acp] methyl ester => 3-Hydroxyglutaryl-[acp] methyl ester. 3-Ketoglutaryl-[acp] methyl ester + NADPH + H+ <=> 3-Hydroxyglutaryl-[acp] methyl ester + NADP+ (R10116, EC 1.1.1.100). Catalysed by 3-oxoacyl-[acyl-carrier protein] reductase: EFA46_002975, EFA46_014020.
- 3-Ketopimeloyl-[acp] methyl ester => 3-Hydroxypimeloyl-[acp] methyl ester. 3-Ketopimeloyl-[acp] methyl ester + NADPH + H+ <=> 3-Hydroxypimeloyl-[acp] methyl ester + NADP+ (R10120, EC 1.1.1.100). Catalysed by 3-oxoacyl-[acyl-carrier protein] reductase: EFA46_002975, EFA46_014020.
- Adenylyl-[sulfur-carrier protein] => Thiocarboxy-[sulfur-carrier protein]. [Enzyme]-S-sulfanylcysteine + Adenylyl-[sulfur-carrier protein] + Reduced acceptor <=> AMP + Thiocarboxy-[sulfur-carrier protein] + [Enzyme]-cysteine + Acceptor (R07461, EC 2.8.1.4). Catalysed by tRNA uracil 4-sulfurtransferase: EFA46_000050.
- 6-(Hydroxymethyl)-7,8-dihydropterin => Dihydropteroate. 6-(Hydroxymethyl)-7,8-dihydropterin + 4-Aminobenzoate <=> Dihydropteroate + H2O (R03066, EC 2.5.1.15). Catalysed by dihydropteroate synthase: folP (EFA46_008930).
- 6-Hydroxymethyl-7,8-dihydropterin diphosphate => Dihydropteroate. 6-Hydroxymethyl-7,8-dihydropterin diphosphate + 4-Aminobenzoate <=> Diphosphate + Dihydropteroate (R03067, EC 2.5.1.15). Catalysed by dihydropteroate synthase: folP.
- UDP-glucose => UDP-glucuronate. UDP-glucose + H2O + 2 NAD+ <=> UDP-glucuronate + 2 NADH + 2 H+ (R00286, EC 1.1.1.22). Catalysed by UDPglucose 6-dehydrogenase: EFA46_009390.
- L-Tyrosine => Tyramine. L-Tyrosine <=> Tyramine + CO2 (R00736, EC 4.1.1.25). Catalysed by tyrosine decarboxylase / aspartate 1-decarboxylase: mfnA.
- 3-Aminopropanal => beta-Alanine. 3-Aminopropanal + NAD+ + H2O <=> beta-Alanine + NADH + H+ (R00904, EC 1.2.1.3). Catalysed by aldehyde dehydrogenase (NAD+): EFA46_011420, EFA46_012920, EFA46_014120.
- D-Ribose 5-phosphate + D-Glyceraldehyde 3-phosphate + L-Glutamine => Pyridoxal phosphate. D-Ribose 5-phosphate + D-Glyceraldehyde 3-phosphate + L-Glutamine <=> Pyridoxal phosphate + L-Glutamate + 3 H2O + Orthophosphate (R10089, EC 4.3.3.6). Catalysed by pyridoxal 5'-phosphate synthase pdxS subunit: pdxS (EFA46_001260); pyridoxal 5'-phosphate synthase pdxT subunit: pdxT (EFA46_004790).
- Heme => Heme O. Heme + H2O + trans,trans-Farnesyl diphosphate <=> Heme O + Diphosphate (R07411, EC 2.5.1.141). Catalysed by heme o synthase: EFA46_006885.
- Heme O => Heme A. Heme O + H2O + 2 Acceptor <=> Heme A + 2 Reduced acceptor (R07412, EC 1.17.99.9). Catalysed by heme a synthase: EFA46_012125.
- GTP => 7,8-Dihydroneopterin 3'-triphosphate. GTP + H2O <=> 7,8-Dihydroneopterin 3'-triphosphate + Formate (R00424, EC 3.5.4.16). Catalysed by GTP cyclohydrolase IA: EFA46_008720.
- 7,8-Dihydroneopterin 3'-triphosphate => 6-Pyruvoyltetrahydropterin. 7,8-Dihydroneopterin 3'-triphosphate <=> 6-Pyruvoyltetrahydropterin + Triphosphate (R04286, EC 4.2.3.12). Catalysed by 6-pyruvoyltetrahydropterin/6-carboxytetrahydropterin synthase: EFA46_008710.
- 4-Methyl-5-(2-phosphooxyethyl)thiazole + 4-Amino-5-hydroxymethyl-2-methylpyrimidine diphosphate => Thiamin monophosphate. 4-Amino-5-hydroxymethyl-2-methylpyrimidine diphosphate + 4-Methyl-5-(2-phosphooxyethyl)thiazole <=> Diphosphate + Thiamin monophosphate (R03223, EC 2.5.1.3). Catalysed by thiamine-phosphate pyrophosphorylase: thiE; hydroxymethylpyrimidine kinase / phosphomethylpyrimidine kinase / thiamine-phosphate diphosphorylase: thiD.
- NAD+ => NADP+. ATP + NAD+ <=> ADP + NADP+ (R00104, EC 2.7.1.23). Catalysed by NAD+ kinase: EFA46_002000, EFA46_007515.
- Thiamine => 5-(2-Hydroxyethyl)-4-methylthiazole + 4-Amino-5-hydroxymethyl-2-methylpyrimidine. Thiamine + H2O <=> 4-Amino-5-hydroxymethyl-2-methylpyrimidine + 5-(2-Hydroxyethyl)-4-methylthiazole + H+ (R02133, EC 3.5.99.2). Catalysed by thiaminase (transcriptional activator TenA): EFA46_011220, tenA (EFA46_011225).
- 4-Amino-5-hydroxymethyl-2-methylpyrimidine => 4-Amino-2-methyl-5-(phosphooxymethyl)pyrimidine. ATP + 4-Amino-5-hydroxymethyl-2-methylpyrimidine <=> ADP + 4-Amino-2-methyl-5-(phosphooxymethyl)pyrimidine (R03471, EC 2.7.1.49). Catalysed by hydroxymethylpyrimidine kinase / phosphomethylpyrimidine kinase / thiamine-phosphate diphosphorylase: thiD.
- 5-(2-Hydroxyethyl)-4-methylthiazole => 4-Methyl-5-(2-phosphooxyethyl)thiazole. ATP + 5-(2-Hydroxyethyl)-4-methylthiazole <=> ADP + 4-Methyl-5-(2-phosphooxyethyl)thiazole (R04448, EC 2.7.1.50). Catalysed by hydroxyethylthiazole kinase: thiM (EFA46_013120).
- Enzyme N6-(dihydrolipoyl)lysine <=> Enzyme N6-(lipoyl)lysine. Enzyme N6-(dihydrolipoyl)lysine + NAD+ <=> Enzyme N6-(lipoyl)lysine + NADH + H+ (R07618, EC 1.8.1.4). Catalysed by dihydrolipoyl dehydrogenase: lpdA (EFA46_003350).
- L-Methionine => S-Adenosyl-L-methionine. Orthophosphate + Diphosphate + S-Adenosyl-L-methionine <=> ATP + L-Methionine + H2O (R00177, EC 2.5.1.6). Catalysed by S-adenosylmethionine synthetase: EFA46_000045.
- Nicotinate => Nicotinate D-ribonucleotide. Nicotinate D-ribonucleotide + Diphosphate + ADP + Orthophosphate <=> Nicotinate + 5-Phospho-alpha-D-ribose 1-diphosphate + ATP + H2O + H+ (R01724, EC 6.3.4.21). Catalysed by nicotinate phosphoribosyltransferase: EFA46_004560.
- Cob(I)alamin => Cobamide coenzyme. ATP + Cob(I)alamin <=> Triphosphate + Cobamide coenzyme (R01492, EC 2.5.1.17). Catalysed by cob(I)alamin adenosyltransferase: EFA46_000725; cob(I)alamin adenosyltransferase: EFA46_013430.

## Modules complete in this genome
- Adenine ribonucleotide biosynthesis, IMP => ADP,ATP (M00049)
- De novo pyrimidine biosynthesis, glutamine (+ PRPP) => UMP (M00051)
- Pyrimidine ribonucleotide biosynthesis, UMP => UDP/UTP,CDP/CTP (M00052)
- F420 biosynthesis, archaea (M00378)
- Heme biosynthesis, archaea, siroheme => heme (M00847)
- Molybdenum cofactor biosynthesis, GTP => molybdenum cofactor (M00880)
- Coenzyme A biosynthesis, archaea, 2-oxoisovalerate => 4-phosphopantoate => CoA (M00914)
- Pyridoxal phosphate biosynthesis, R5P + glyceraldehyde-3P + glutamine => pyridoxal-P (M00916)
